NADH repair in an organism or community that the file does not name
Subsystem of Generated from BioCyc Pathway/Genome Database (bernardnguyen/RetSynth), a genome-scale metabolic model of an organism or community that the file does not name. It holds 4 reactions and 5 genes.

- NADH + H2O → (R)-NADHX in the CCO-CYTOSOL. RXN-12754, encoded by HS03433.
- (R)-NADHX → (S)-NADHX in the CCO-CYTOSOL. (6R)-6beta-hydroxy-1,4,5,6-tetrahydronicotinamide-adenine-dinucleotide 6-epimerase (EC 5.1.99.6), encoded by (b4167) or (HS08839) or (G3O-33209).
- ATP + (S)-NADHX → H+ + phosphate + NADH + ADP in the CCO-CYTOSOL. 4.2.1.93-RXN, encoded by HS07908.
- NADH + H2O → (S)-NADHX in the CCO-CYTOSOL. RXN-12753, encoded by HS03433.

Genes: b4167, HS08839, G3O-33209, HS07908, HS03433